One subsystem of Model Exported from COBRA Toolbox (Aruldoss-Immanuel/Community_model), a genome-scale metabolic model of Lactiplantibacillus plantarum WCFS1: 6 reactions and 17 genes.

- CDPglycerol + Undecaprenyl-diphospho-N-acetylglucosamine-N-acetylmannosamine -> H+ + CMP + Undecaprenyl-diphospho-N-acetylglucosamine-N-acetylmannosamine-glycerolphosphate in the cytoplasm. CDP-glycerol glycerophosphotransferase (EC 2.7.8.12), encoded by lp_0268 or lp_0269.
- 15 H2O + sn-Glycerol 3-phosphate + 0.015 pgp_LME -> 0.015 dag_LME + glycp_16 in the cytoplasm. LTA lump reaction (EC 2.7.8.18), encoded by lp_2580 or lp_1283.
- 2 UDPglucose + 0.01 dag_LME -> 2 H+ + 2 UDP + 0.01 Diglucosyl-diacylglycerol in the cytoplasm. 1,2-diacylglycerol 3-glucosyltransferase (LPL specific) (EC 2.4.1.157), encoded by lp_1275 and lp_1276.
- 0.25 Phospatidylglycerol (LPL specific) + 0.01 Diglucosyl-diacylglycerol -> 0.01 lipoteichoic acid (n=25, LPL specific) + 0.25 dag_LME in the cytoplasm. Lipoteichoic acid synthase (LPL specific) (EC 2.7.8.20), encoded by lp_2580.
- 0.01 lipoteichoic acid (n=25, LPL specific) + 25 ATP + 25 D-Alanine -> 25 ADP + 25 Phosphate + 0.01 Lipoteichoic acid (n=25) with 100% D-Ala substitutions (LPL specific) in the cytoplasm. D-Alanine lipoteichoic acid ligase (EC 6.3.2.16), encoded by (lp_2019 and lp_2018 and lp_2017 and lp_2016) or (lp_2019 and lp_2018 and lp_1406 and lp_2016).
- 0.01 lipoteichoic acid (n=25, LPL specific) + 25 UDPglucose -> 25 H+ + 25 UDP + 0.01 Lipoteichoic acid (n=25 with glucose residues, LPL specific) in the cytoplasm. Glucose lipoteichoic acid ligase, encoded by lp_2498 or lp_2843 or lp_2844 or lp_1312 or lp_1311 or lp_1299.

Genes: lp_0268, lp_0269, lp_1275, lp_1276, lp_2019, lp_2018, lp_2017, lp_2016, lp_1406, lp_2498, lp_2843, lp_2844, lp_1312, lp_1311, lp_1299, lp_2580, lp_1283

Subsystem: Lipoteichoic acid biosynthesis